A KEGG organism pathway
Organism: Mucilaginibacter rubeus (Prokaryotes > Bacteria > Bacteroidota > Mucilaginibacter)
The steps and any description are KEGG's general ones. This genome's genes are matched to them by orthology.

[Reaction sequence 1]
1. Sulfate => Adenylyl sulfate. ATP + Sulfate <=> Diphosphate + Adenylyl sulfate (R00529, EC 2.7.7.4). Catalysed by sulfate adenylyltransferase subunit 1: cysN (DEO27_018730); sulfate adenylyltransferase subunit 2: cysD (DEO27_018725).
2. Adenylyl sulfate => 3'-Phosphoadenylyl sulfate. ATP + Adenylyl sulfate <=> ADP + 3'-Phosphoadenylyl sulfate (R00509, EC 2.7.1.25). Catalysed by adenylylsulfate kinase: cysC (DEO27_018060), DEO27_019985.
3. 3'-Phosphoadenylyl sulfate => Sulfite. Thioredoxin + 3'-Phosphoadenylyl sulfate <=> Thioredoxin disulfide + Sulfite + Adenosine 3',5'-bisphosphate (R02021, EC 1.8.4.8). Catalysed by phosphoadenosine phosphosulfate reductase: DEO27_010855.
4. Sulfite => Hydrogen sulfide. Hydrogen sulfide + 6 Oxidized ferredoxin + 3 H2O <=> Sulfite + 6 Reduced ferredoxin + 6 H+ (R00859, EC 1.8.7.1). Catalysed by sulfite reductase (ferredoxin): DEO27_010840.

[Further reactions]
- Thiosulfate => Tetrathionate. 2 Thiosulfate + 2 Ferricytochrome c <=> Tetrathionate + 2 Ferrocytochrome c (R00029, EC 1.8.2.2). Catalysed by thiosulfate dehydrogenase: DEO27_012995.
- Thiosulfate => Sulfate. Thiosulfate + 5 H2O + 8 Ferricytochrome c <=> 2 Sulfate + 8 Ferrocytochrome c + 10 H+ (R10151). Catalysed by sulfane dehydrogenase subunit SoxC: soxC (DEO27_030730); S-disulfanyl-L-cysteine oxidoreductase SoxD: DEO27_030725.
- Hydrogen sulfide => L-Cysteine. O-Acetyl-L-serine + Hydrogen sulfide <=> L-Cysteine + Acetate (R00897, EC 2.5.1.47). Catalysed by cysteine synthase: DEO27_017270.

[Other genes on the map]
- DEO27_000655: DoxX family protein [K16937; EC 1.8.5.2]

Name of this pathway: Sulfur cycle - Mucilaginibacter rubeus
KEGG pathway mrub01320
Class: Pathway map

[Modules complete in this genome]
- Cysteine biosynthesis, serine => cysteine (M00021)
- Assimilatory sulfate reduction, sulfate => H2S (M00176)
